One subsystem of KBase model GCF_000017425.1, a genome-scale metabolic model of Bacillus cytotoxicus NVH 391-98: 4 reactions and 7 genes.
The model file names no subsystems; reactions are grouped by the subsystem or pathway that their identifiers have in BiGG, VMH, KEGG or MetaCyc, so a group may be only a fragment of its pathway.

reaction | equation | compartment | EC | gene rule | PMID
L-lysine carboxy-lyase (cadaverine-forming) | L-Lysine + H+ -> CO2 + Cadaverine | cytosol | 4.1.1.18 | BCER98_RS13480 | -
6-Amino-2-oxohexanoate cyclation | 2-Oxo-6-aminocaproate -> H2O + H+ + delta1-Piperideine-2-carboxylate | cytosol | - | - | -
L-Lysine 2,3-aminomutase | L-Lysine <-> L-beta-Lysine | cytosol | 5.4.3.2 | kamA [BCER98_RS08780] | -
Butanoyl-CoA:(acceptor) 2,3-oxidoreductase | NADH + H+ + Crotonyl-CoA -> NAD + Butyryl-CoA | cytosol | 1.3.1.44, 1.3.8.1 | BCER98_RS19470 and BCER98_RS08955 and BCER98_RS18185 and BCER98_RS19465 and BCER98_RS10570 | -

Subsystem: Lysine degradation